Pathway: Protein processing in endoplasmic reticulum - Methanosarcina mazei Tuc01
KEGG pathway mmaz04141
Organism: Methanosarcina mazei Tuc01 (Prokaryotes > Archaea > Methanobacteriota > Methanosarcina)
The steps and any description are KEGG's general ones. This genome's genes are matched to them by orthology.
Only part of this genome's gene assignments is listed here.
Class: Genetic Information Processing > Folding, sorting and degradation

## Genes
MmTuc01_2477: Chaperone protein [K04079]
MmTuc01_0255: Cell division protein FtsH [K13525]
MmTuc01_0460: Cell division protein FtsH [K13525]
MmTuc01_1303: Cell division protein FtsH [K13525]
MmTuc01_1479: Small heat shock protein HSP16.5 [K13993]
